Exchange/demand reaction in Bacteroides sp 3 1 23
Subsystem of AGORA2 Bacteroides sp 3 1 23, a genome-scale metabolic model of Bacteroides sp 3 1 23, version 2.01. It holds 441 reactions and 107 genes.

reaction | equation | compartment | EC | gene rule | PMID
Demand for ATP, Cytosolic | ATP + H2O => ADP + H+ + phosphate | cytosol | - | - | -
DNA replication | => DNA replication | cytosol | - | 457390.3.peg.1197 or 457390.3.peg.1233 or 457390.3.peg.1412 or 457390.3.peg.1474 or 457390.3.peg.1579 or 457390.3.peg.182 or 457390.3.peg.1827 or 457390.3.peg.187 or 457390.3.peg.192 or 457390.3.peg.2379 or 457390.3.peg.2578 or 457390.3.peg.2722 or 457390.3.peg.3003 or 457390.3.peg.3296 or 457390.3.peg.3369 or 457390.3.peg.348 or (457390.3.peg.388 and 457390.3.peg.390) or 457390.3.peg.4042 or 457390.3.peg.4548 or 457390.3.peg.4594 or 457390.3.peg.691 or 457390.3.peg.745 | -
Protein biosynthesis | => Protein biosynthesis | cytosol | - | 457390.3.peg.1335 and 457390.3.peg.1415 and 457390.3.peg.152 and 457390.3.peg.1567 and 457390.3.peg.163 and 457390.3.peg.1638 and 457390.3.peg.164 and 457390.3.peg.1661 and 457390.3.peg.1750 and 457390.3.peg.2021 and 457390.3.peg.210 and 457390.3.peg.2110 and 457390.3.peg.2211 and 457390.3.peg.2495 and 457390.3.peg.2579 and 457390.3.peg.2862 and 457390.3.peg.3072 and 457390.3.peg.3348 and 457390.3.peg.3349 and 457390.3.peg.3350 and 457390.3.peg.3389 and 457390.3.peg.3616 and 457390.3.peg.3638 and 457390.3.peg.3847 and 457390.3.peg.3984 and 457390.3.peg.3997 and 457390.3.peg.3998 and 457390.3.peg.3999 and 457390.3.peg.4083 and 457390.3.peg.4129 and 457390.3.peg.415 and 457390.3.peg.4421 and 457390.3.peg.4422 and 457390.3.peg.4423 and 457390.3.peg.4473 and 457390.3.peg.4674 and 457390.3.peg.4676 and 457390.3.peg.4677 and 457390.3.peg.4799 and 457390.3.peg.4949 and 457390.3.peg.635 and 457390.3.peg.637 and 457390.3.peg.638 and 457390.3.peg.639 and 457390.3.peg.640 and 457390.3.peg.644 and 457390.3.peg.645 and 457390.3.peg.646 and 457390.3.peg.647 and 457390.3.peg.648 and 457390.3.peg.649 and 457390.3.peg.650 and 457390.3.peg.651 and 457390.3.peg.652 and 457390.3.peg.653 and 457390.3.peg.654 and 457390.3.peg.655 and 457390.3.peg.656 and 457390.3.peg.657 and 457390.3.peg.658 and 457390.3.peg.659 and 457390.3.peg.660 and 457390.3.peg.661 and 457390.3.peg.662 and 457390.3.peg.663 and 457390.3.peg.664 and 457390.3.peg.666 and 457390.3.peg.667 and 457390.3.peg.672 and 457390.3.peg.673 and 457390.3.peg.674 and 457390.3.peg.681 and 457390.3.peg.687 and 457390.3.peg.716 and 457390.3.peg.777 | -
RNA transcription | => RNA transcription | cytosol | - | 457390.3.peg.188 and 457390.3.peg.2107 and 457390.3.peg.2563 and 457390.3.peg.3513 and 457390.3.peg.3970 and 457390.3.peg.636 and 457390.3.peg.669 and 457390.3.peg.670 and 457390.3.peg.671 | -
Boundary reactions, cytosol, leaves the system: 4-Hydroxy-benzyl alcohol; S-Adenosyl-4-methylthio-2-oxobutanoate; Biotin; 5-Deoxyadenosine; KDO(2)-lipid IV(A) with laurate; Protoheme; [ThiS protein].
Boundary reactions, extracellular space, both ways: 1-hydroxy S-ibuprofen; 1-hydroxy S-ibuprofen-glucuronide; 1-OH-midazolam-glucuronide; 1-OH-midazolam; 2-hydroxy-atorvastatin-acid / ortho-hydroxy-atorvastatin acid; 2-hydroxy-atorvastatin-acyl-glucuronide; 2-hydroxy-atorvastatin-lactone / ortho-hydroxy-atorvastatin lactone; 2-hydroxy-atorvastatin-lactone-glucuronide; 2-hydroxy-S-ibuprofen; 2-hydroxy S-ibuprofen-glucuronide; 2-Hydroxycarbamazepine; 2-Hydroxy Carbamazepine Glucuronide; 2-Hydroxymetronidazole; 2-Hydroxymetronidazole Glucuronide; 3-hydroxy S-ibuprofen; 3-hydroxy S-ibuprofen-glucuronide; 3-methoxy-acetaminophen; 3-Hydroxycarbamazepine; 3-Hydroxy Carbamazepine Glucuronide; 3-Hydroxydesloratadine; 3-Hydroxydesloratadine Glucuronide; 3-Hydroxy N-Desethylamiodarone (3-Hydroxy_MDEA) (M8); 3-Hydroxy N-Desethylamiodarone Glucuronide (3-Hydroxy_MDEA_Glc) (M15); 3-Hydroxymorphinan; 3-Hydroxymorphinan O-Glucuronide; 4-Dehydroxytempol; 4-Dehydroxytempol 1-O-Glucuronide; 4-OH-midazolam-glucuronide; 4-Hydroxydiclofenac; 4-Hydroxydiclofenac Glucuronide; 4-Hydroxybenzyl Ketoprofen; 4-Hydroxybenzyl Ketoprofen Glucuronide; 4-Hydroxy Levamisole (M1); 4-Hydroxy Levamisole Glucuronide; 4-Hydroxymethamphetamine; 4-Hydroxymethamphetamine Glucuronide; 4-Hydroxypropanolol; 4-Hydroxypropranolol Glucuronide; 4-Hydroxytriazolam; 4-Hydroxy Triazolam Glucuronide; 4-Hydroxyvoriconazole; 4-Hydroxyvoriconazole Glucuronide; 4-OH-midazolam; 5-Hydroxy-Sulfapyridine; 5-Hydroxy-Sulfapyridine-O-Glucuronide; 5-hydroxy-fluvastatin; 5-hydroxy-fluvastatin-glucuronide; 6-beta-OH-gliclazide; 6-beta-OH-gliclazide-glucuronide; 6-hydroxy-fluvastatin; 6-hydroxy-fluvastatin-glucuronide; 7-Aminoclonazepam; 7-beta-OH-gliclazide; 7-beta-OH-gliclazide-glucuronide; 7-hydroxy-Efavirenz; 7-hydroxy-Efavirenz Glucuronide; 8,14-Dihydroxyefavirenz; 8,14-Dihydroxyefavirenz Glucuronide; 8-hydroxy-Efavirenz; 8-hydroxy-Efavirenz Glucuronide; chenodeoxycholate; N-Hydroxylated Phenacetin; N-Hydroxylated Phenacetin Glucuronide; R-6-Hydroxywarfarin; R-6-Hydroxywarfarin Glucuronate; R-7-Hydroxywarfarin; R-7-Hydroxy Warfarin Glucuronate; R-8-Hydroxywarfarin; R-8-Hydroxywarfarin Glucuronate; S-4-Hydroxywarfarin; S-4-Hydroxywarfarin Glucuronate; S-6-Hydroxywarfarin; S-6-Hydroxywarfarin Glucuronate; Acetate; Acetyl 4-Aminobenzoylglycine; Acetyl 4-Aminobenzoylglycine Glucuronide; acetaminophen/ paracetamol; Acetaminophen Glucuronide; Acetaminophen glucuronide; Adenosine; Adenosylcobalamin; 4-Hydroxyalprazolam; 4-Hydroxyalprazolam Glucuronide; Alpha-Hydroxyalprazolam; Alpha-Hydroxyalprazolam Glucuronide; Desmethylalfentanil (AM14); Desmethylalfentanil Glucuronide (AM14 Glucuronide); AM1c (cyclosporine); AM1c-glucuronide (cyclosporine); N-(4-Hydroxyphenyl)Propanamide (AM5); N-(4-Hydroxyphenyl)Propanamide Glucuronide (AM5 Glucuronide); Desmethylnoralfentanil (AM6); Desmethylnoralfentanil Glucuronide (AM6 Glucuronide); Amiodarone; Carboxylamiodarone (M12); Carboxylamiodarone Glucuronide (M19); Amiodarone Glucuronide (M16); 4-Aminobenzoylglycine; 4-Aminobenzoylglycine Glucuronide; Oxidation Product Of M3 M6; Amantadine M6 Glucuronide; 7-Amino Nitrozepam; L-arabinose; Arabinotriose; Arsenobetaine; atorvastatin-acid; atorvastatin-acyl-glucuronide / G2; atorvastatin-ether-glucuronide -G1; atorvastatin-lactone; atorvastatin-lactone-ether-glucuronide / G3; (Bis-(P-Hydroxyphenyl)-Pyridyl-2-Methane; Bis-(P-Hydroxy-Phenyl)-Pyridyl-2-Methane Glucuronide; BILR 355; BILR M10; BILR M12; BILR M14; BILR M15; BILR M16; BILR M7; Brivudine; Bosentan; Bosentan Glucuronide; (E)-5-(2-Bromovinyl)Uracil; benzoate; Benzoic Acid Glucuronide; calcium(2+); S-carboxy ibuprofen; S-carboxy ibuprofen glucuronide; Cob(I)alamin; Cob(II)alamin; Carbamazepine; Carbamazepine Glucuronide; Cadmium; CD6168; CD6168 Glucuronide; Chloramphenicol; Chloramphenicol 3-Glucuronide; Cholate; Citrate; Chloride; Celecoxib; Carboxycelecoxib; Carboxycelecoxib Glucuronide; Celecoxib Glucuronide; Clopidogrel Carboxylic Acid; Clopidogrel Acyl-Beta-D-Glucuronide; Carbon dioxide; Co2+; chromate; cerivastatin-M1.
Boundary reactions, extracellular space, both ways: cerivastatin-M23; crotonobetaine; Cu2+; cerivastatin-M1-glucuronide; cerivastatin-M23-glucuronide; Cytidine; Clonazepam; Deaminated Amiodarone (M5); Deaminated Amiodarone Glucuronide (M14); 2-deoxyadenosine; Diclofenac; Diclofenac Acyl Glucuronide; Deoxycytidine; Di-N-Desethylamiodarone (DDEA); Di-N-Desethylamiodarone Glucuronide Conjugate (DDEA_Glc); Desmethylastemizole; Desmethylastemozole Glucuronide; Gemcitabine; 2,2-Difluorodeoxyuridine; glycochenodeoxycholate; Deoxyguanosine; Digoxin; Digoxin 16-Glucuronide; Deoxyinosine; Deleobuvir; Deleobuvir Glucuronide; 5-O-Desmethyl Donepezil; 6-O-Desmethyldonepezil; Donepezil Metabolite M11; Donepezil Metabolite M12; Donepezil Metabolite M13; Donepezil Metabolite M14; Donepezil Metabolite M9; Etravarine Dihydroxylated (M4, M5, M6); Etravarine Dihydroxylated Glucuronide; Dihydroxyvoriconazole; Dihydroxyvoriconazole Glucuronide; Deoxyuridine; Dextrorphan; Dextrorphan O-Glucuronide; Efavirenz; Efavirenz Glucuronide; Eltrombopag; Eltrombopag Glucuronide (M2); Eltrombopag M3 (Glucuronide Conjugate); Eltrombopag M4 (Glucuronide Conjugate); Estradiol c; 17beta-estradiol 3-glucosiduronic acid; Estriol c; 16-Glucuronide-estriol; Estrone cytosol; estrone 3-glucosiduronic acid; Ezetimibe; Ezetimibe Glucuronide; Fe2+; Fe3+; Formate; D-Fructose; Fumarate; fluvastatin; fluvstatin-glucuronide; des-isopropyl-dihydro-fluvastatin-tetranor; des-isopropyl-dihydro-fluvastatin-tetranor-glucuronide; D-Galactose; galactitol; D-Galacturonate; gamma-butyrobetaine; glycocholate; glucuronide-conjugate of 3-methoxy-acetaminophen; D-glucuronate; Galantamine; Galantamine Glucuronide; Glycine; glycine betaine; Gemfibrozil; Gemfibrozil 1-O-Beta-Glucuronide; Gemfibrozil M1 (4-Ring Hydroxylated Metabolite); Gemfibrozil M2 (Benzyl Alcohol Metabolite); Gemfibrozil M3 (Benzoic Acid Metabolite); M3 Glucuronide; M2 Glucuronide; M1 Glucuronide; Guanosine; glucuronide-thiomethyl-acetaminophen conjugate; proton; Hydrogen; Water; Hg2+; Hesperetin; Hesperetin 3,7-Diglucuronide; Hesperetin 3-O-Glucuronide (Aglycone Of Hesperidin); Hesperetin 3-O-Sulfate; Hesperetin 3-O-Glucuronide 7-Sulfate; Hesperetin 7-O-Glucuronide (Aglycone Of Hesperidin); Hesperetin 7-O-Sulfate; Hesperetin 7-O-Glucuronide 3-Sulfate; ibuprofen-S; ibuprofen acyl glucuronide; Indomethacin; Indomethacin Glucuronide; Indole; Inosine; Indinavir; Indanyl Glucuronide M1; Isobutyrate, 2-Methylpropanoate; Isocaproate; Isosorbide 5-Mononitrate; Isosorbide 5-Mononitrate 2-Beta-D-Glucuronide; Isovalerate, 3-Methylbutanoate; potassium; Ketoprofen (2-(3-Benzoylphenyl)Propionic Acid); Ketoprofen Glucuronide; D-lactate; L-lactate; Lactulose; L-leucine; Losartan-E3174/ losartan-M6; Losartan; Losartan-N1-glucuronide; Losartan-M4 (glucuronide derivative); Losartan-N2-glucuronide / Losartan-M7; L-lysine; mannotriose (beta-1,4); Midazolam; Midazolam Glucuronide; Midazolam-Glucuronide; methanol; L-methionine; magnesium; Misonidazole; Misonidazole Glucuronide; Mn2+; Menaquinone 8; Morphine; Morphine 3-Glucuronide; Morphine 6-Glucuronide; Metronidazole; Metronidazole Beta-D-Glucuronide; Sodium; Nicotinate; Nitrosochloramphenicol; Ammonium; Nitrite; Nisoldipine (M5); Nisoldipine (M5) Glucuronide; Norverapamil; Norverapamil Glucuronide; Nitrazepam, Benzalin, Neozepam; O2; O-Desmethylepigalantamine.
Boundary reactions, extracellular space, both ways: O-Desmethylepigalantamine Glucuronide; O-Desmethylgalantamine; O-Desmethylgalantamine Glucuronide; Etravarine Monohydroxylated (M1, M2, M3); Etravarine Monohydroxylated Glucuronide (M7); P-Hydroxyphenobarbital; Phenobarbital O-Glucuronide; Lead; p-Cresol; p-hydroxyphenylpropionic acid; 3-(3-Hydroxyphenyl)Propionate Glucuronide; Phenacetin Glucuronide; hydrogenphosphate; Pimelate; Propionate; Diphosphate; L-proline; Probenecid; Probenecid Acyl Beta-D-Glucuronide; Prontosil; Prontosil Glucuronide; Propranolol; Propranolol Glucuronide; Paroxetine Mi; Paroxetine Mii; Paroxetine Mii Glucuronide; Paroxetine Mi Glucuronide; Putrescine; pitavastatin; pitavastatin-glucuronide; pravastatin; pravastatin glucuronide; Pyridoxamine; Pyridoxal; Pyridoxine; R406; Lactam N-Glucuronide Of R406; R529; Glucuronide R529; R788 (Fostamatinib); Regorafenib; regorafenib-N-ß-glucuronide; Repaglinide; Repaglinide Acyl-Beta-D-Glucuronide; L-Rhamnose; SKF 104557 (N-Despropyl Ropinirole); SKF 104557 Carbamyl Glucuronide; SKF 96990; SKF 96990 Glucuronide; Hydroxy Ropinirole; SKF 89124 Glucuronide; rosuvastatin; rosuvastatin-glucuronide; Sb-611855 (Intermediate Of M3); Sb_Y (Intermediate Of M4); SCH 488128; SCH 57871; SCH 57871 Glucuronide; Nw 1689 (N-Dealkylated Safinamide); Nw 1689 Acyl Glucuronide; Sulfathiazole; Sulfathiazole Glucuronide; simvastatin-acyl-glucuronide; 2-Sulfamoylacetylphenol; 2-Sulfamoylacetylphenol Glucuronide; simvastatin dihydroxy acid form; SN-38; SN38 glucuronide; sulfate; Spermidine; Sulfinpyrazone; Sulfinpyrazone Glucuronide; Sulfinpyrazone Sulfone; Sulfinpyrazone Sulfone Glucuronide; Sorivudine; Sitagliptin; Sitagliptin M3 (Ether Glucuronide Conjugate Of A Hydroxylated Derivative); Sitagliptin M4 (N-Carbomyl Glucuronide Conjugate); Stachyose; Succinate; N-(2-Methyl-3-Chlorophenyl)-Anthranilic Acid; Taurine; taurocholate; taurochenodeoxycholate; Troglitazone; Troglitazone Glucuronide; thiomethyl-sulphoxide-conjugate-acetaminophen; Thymidine; Tolfenamic Acid; Tolfenamic Acid 1A; Tolfenamic Acid 1B; Tolfenamic Acid 1X; Tolfenamic Acid 2; Tolfenamic Acid 2A; Tolfenamic Acid 3; Tolfenamic Acid 4; N-(2-Hydroxymethyl-3-Chlorophenyl)-Anthranilic Acid; N-(2-Hydroxymethyl-3-Chloro-4-Hydroxyphenyl)-Anthranilic Acid; N-(2-Formyl-3-Chlorophenyl) Anthranilic Acid; N-(2-Methyl-3- Chloro-4-Hydroxyphenyl)-Anthranilic Acid; Tolfenamic Acid M4A; N-(2-Methyl-3-Chloro-5-Hydroxyphenyl)-Anthranilic Acid; Tolfenamic Acid M5A; Tolfenamic Acid M5B; N-(2-Carboxy-3-Chlorophenyl)-Anthranilic Acid; N-(2-Methyl-3-Chloro-4-Metoxyphenyl)-Anthranilic Acid; Telmisartan; Telmisartan Glucuronide; thiomethyl-conjugate-acetaminophen; Tolcapone; Tolcapone N-Acetyl Amino Metabolite; Tolcapone N-Acetyl Amino Glucuronide; Tolcapone Amine Derivative; Tolcapone Amine Glucuronide; Tolcapone 3-Beta-D-Glucuronide; Tempol 1-O-Glucuronide And 4-O-Glucoside; Tempol 4-O-Glucoside; Tempol 4-O-Glucuronide; Tempol Hydroxylamine; thiomethyl-sulphoxide-acetaminophen-glucuronide; uracil; Urea; Uridine; L-valine; Xanthine; aldehydo-D-xylose; Zinc.
Boundary reactions, cytosol, both ways: Produced biomass; Sulfur; Thiocarboxy-[ThiS protein].

Genes: 457390.3.peg.1197, 457390.3.peg.1233, 457390.3.peg.1412, 457390.3.peg.1474, 457390.3.peg.1579, 457390.3.peg.182, 457390.3.peg.1827, 457390.3.peg.187, 457390.3.peg.192, 457390.3.peg.2379, 457390.3.peg.2578, 457390.3.peg.2722, 457390.3.peg.3003, 457390.3.peg.3296, 457390.3.peg.3369, 457390.3.peg.348, 457390.3.peg.388, 457390.3.peg.390, 457390.3.peg.4042, 457390.3.peg.4548, 457390.3.peg.4594, 457390.3.peg.691, 457390.3.peg.745, 457390.3.peg.1335, 457390.3.peg.1415, 457390.3.peg.152, 457390.3.peg.1567, 457390.3.peg.163, 457390.3.peg.1638, 457390.3.peg.164, 457390.3.peg.1661, 457390.3.peg.1750, 457390.3.peg.2021, 457390.3.peg.210, 457390.3.peg.2110, 457390.3.peg.2211, 457390.3.peg.2495, 457390.3.peg.2579, 457390.3.peg.2862, 457390.3.peg.3072, 457390.3.peg.3348, 457390.3.peg.3349, 457390.3.peg.3350, 457390.3.peg.3389, 457390.3.peg.3616, 457390.3.peg.3638, 457390.3.peg.3847, 457390.3.peg.3984, 457390.3.peg.3997, 457390.3.peg.3998, 457390.3.peg.3999, 457390.3.peg.4083, 457390.3.peg.4129, 457390.3.peg.415, 457390.3.peg.4421, 457390.3.peg.4422, 457390.3.peg.4423, 457390.3.peg.4473, 457390.3.peg.4674, 457390.3.peg.4676, 457390.3.peg.4677, 457390.3.peg.4799, 457390.3.peg.4949, 457390.3.peg.635, 457390.3.peg.637, 457390.3.peg.638, 457390.3.peg.639, 457390.3.peg.640, 457390.3.peg.644, 457390.3.peg.645, 457390.3.peg.646, 457390.3.peg.647, 457390.3.peg.648, 457390.3.peg.649, 457390.3.peg.650, 457390.3.peg.651, 457390.3.peg.652, 457390.3.peg.653, 457390.3.peg.654, 457390.3.peg.655, 457390.3.peg.656, 457390.3.peg.657, 457390.3.peg.658, 457390.3.peg.659, 457390.3.peg.660, 457390.3.peg.661, 457390.3.peg.662, 457390.3.peg.663, 457390.3.peg.664, 457390.3.peg.666, 457390.3.peg.667, 457390.3.peg.672, 457390.3.peg.673, 457390.3.peg.674, 457390.3.peg.681, 457390.3.peg.687, 457390.3.peg.716, 457390.3.peg.777, 457390.3.peg.188, 457390.3.peg.2107, 457390.3.peg.2563, 457390.3.peg.3513, 457390.3.peg.3970, 457390.3.peg.636, 457390.3.peg.669, 457390.3.peg.670, 457390.3.peg.671